GCA_029023785.1 (dienerlab/2026_strain_course): (S)-lactate fermentation to propanoate, acetate and hydrogen
Organism: an organism or community that the file does not name
9 reactions and 8 genes.

reaction | equation | compartment | EC | gene rule | PMID
rxn00225_c0: ATP:acetate phosphotransferase | ATP + Acetate <-> ADP + Acetylphosphate | cytosol | 2.7.2.1 | CP118955_1_2131 | -
rxn00173_c0: acetyl-CoA:phosphate acetyltransferase | Phosphate + Acetyl-CoA <-> CoA + Acetylphosphate | cytosol | 2.3.1.8 | CP118955_1_584 | -
rxn00499_c0: (S)-Lactate:NAD+ oxidoreductase | NAD + L-Lactate <-> H+ + Pyruvate + NADH | cytosol | 1.1.1.27 | CP118955_1_1279 or CP118955_1_2227 | -
rxn00157_c0: Acetyl-CoA:formate C-acetyltransferase | Pyruvate + CoA -> Acetyl-CoA + Formate | cytosol | 2.3.1.54 | CP118955_1_1506 | -
rxn00250_c0: Pyruvate:carbon-dioxide ligase (ADP-forming) | Pyruvate + ATP + H2CO3 -> Phosphate + H+ + ADP + Oxaloacetate | cytosol | 6.4.1.1 | CP118955_1_1426 | -
rxn00985_c0: ATP:propanoate phosphotransferase | ATP + Propionate <-> ADP + Propionyl phosphate | cytosol | 2.7.2.15, 2.7.2.1 | CP118955_1_2131 | -
rxn02228_c0: 3-Mercaptolactate:NAD+ oxidoreductase | NAD + 3-Mercaptolactate <-> H+ + NADH + Mercaptopyruvate | cytosol | 1.1.1.27 | CP118955_1_1279 or CP118955_1_2227 | -
rxn04794_c0: propanoyl-CoA:formate C-propanoyltransferase | CoA + 2-Oxobutyrate -> Formate + Propionyl-CoA | cytosol | 2.3.1.54 | CP118955_1_1506 | -
rxn15539_c0: methylmalonyl-CoA carboxy-lyase | H+ + L-methylmalonyl-CoA -> CO2 + Propionyl-CoA | cytosol | 4.1.1.9 | CP118955_1_1674 or CP118955_1_292 | -

Genes: CP118955_1_1506, CP118955_1_584, CP118955_1_2131, CP118955_1_1426, CP118955_1_1279, CP118955_1_2227, CP118955_1_1674, CP118955_1_292